A KEGG organism pathway
Organism: Shewanella maritima (Prokaryotes > Bacteria > other Gammaproteobacteria > Shewanella) (part 1 of 2)
Genes are placed on KEGG's reference pathway by orthology. The organism may not use every step.

## Reaction sequence 1
1. L-Glutamate => L-Glutamyl-tRNA(Glu). tRNA(Glu) + L-Glutamate + ATP <=> L-Glutamyl-tRNA(Glu) + Diphosphate + AMP (R05578, EC 6.1.1.17). Catalysed by glutamyl-tRNA synthetase: EXU30_15855.
2. L-Glutamyl-tRNA(Glu) => (S)-4-Amino-5-oxopentanoate. L-Glutamyl-tRNA(Glu) + NADPH + H+ <=> (S)-4-Amino-5-oxopentanoate + tRNA(Glu) + NADP+ (R04109, EC 1.2.1.70). Catalysed by glutamyl-tRNA reductase: EXU30_06015.
3. (S)-4-Amino-5-oxopentanoate => 5-Aminolevulinate. 5-Aminolevulinate <=> (S)-4-Amino-5-oxopentanoate (R02272, EC 5.4.3.8). Catalysed by glutamate-1-semialdehyde 2,1-aminomutase: hemL (EXU30_15210).
4. 5-Aminolevulinate => Porphobilinogen. 2 5-Aminolevulinate <=> Porphobilinogen + 2 H2O (R00036, EC 4.2.1.24). Catalysed by porphobilinogen synthase: hemB (EXU30_13360).
5. Porphobilinogen => Hydroxymethylbilane. 4 Porphobilinogen + H2O <=> Hydroxymethylbilane + 4 Ammonia (R00084, EC 2.5.1.61). Catalysed by hydroxymethylbilane synthase: hemC (EXU30_12970).
6. Hydroxymethylbilane => Uroporphyrinogen III. Hydroxymethylbilane <=> Uroporphyrinogen III + H2O (R03165, EC 4.2.1.75). Catalysed by uroporphyrinogen-III synthase: EXU30_12965.
7. Uroporphyrinogen III => Coproporphyrinogen III. Uroporphyrinogen III <=> Coproporphyrinogen III + 4 CO2 (R03197, EC 4.1.1.37). Catalysed by uroporphyrinogen decarboxylase: EXU30_13440.
8. Coproporphyrinogen III => Protoporphyrinogen IX. Coproporphyrinogen III + Oxygen <=> Protoporphyrinogen IX + 2 CO2 + 2 H2O (R03220, EC 1.3.3.3). Catalysed by coproporphyrinogen III oxidase: EXU30_10505. Alternatively: Coproporphyrinogen III + 2 S-Adenosyl-L-methionine <=> Protoporphyrinogen IX + 2 CO2 + 2 L-Methionine + 2 5'-Deoxyadenosine (R06895, EC 1.3.98.3). Catalysed by oxygen-independent coproporphyrinogen III oxidase: hemN (EXU30_09820).
9. Protoporphyrinogen IX => Protoporphyrin. Protoporphyrinogen IX + 3 Quinone <=> Protoporphyrin + 3 Hydroquinone (R09489, EC 1.3.5.3). Catalysed by menaquinone-dependent protoporphyrinogen oxidase: EXU30_06050, EXU30_10455.
10. Protoporphyrin => Heme. Protoporphyrin + Fe2+ <=> Heme + 2 H+ (R00310, EC 4.98.1.1). Catalysed by protoporphyrin/coproporphyrin ferrochelatase: EXU30_03650.

## Reaction sequence 2
1. Cob(II)yrinate a,c diamide => Adenosyl cobyrinate a,c diamide. 2 ATP + 2 Cob(II)yrinate a,c diamide + [Reduced NADPH---hemoprotein reductase] <=> 2 Triphosphate + 2 Adenosyl cobyrinate a,c diamide + [Oxidized NADPH---hemoprotein reductase] (R12184, EC 2.5.1.17). Catalysed by cob(I)alamin adenosyltransferase: EXU30_04705, cobO (EXU30_15185).
2. Adenosyl cobyrinate a,c diamide => Adenosyl cobyrinate hexaamide. Adenosyl cobyrinate a,c diamide + 4 L-Glutamine + 4 ATP + 4 H2O <=> Adenosyl cobyrinate hexaamide + 4 L-Glutamate + 4 Orthophosphate + 4 ADP (R05225, EC 6.3.5.10). Catalysed by adenosylcobyric acid synthase: EXU30_15180.
3. Adenosyl cobyrinate hexaamide => Adenosyl cobinamide. ATP + Adenosyl cobyrinate hexaamide + (R)-1-Aminopropan-2-ol <=> ADP + Orthophosphate + Adenosyl cobinamide (R07302, EC 6.3.1.10). Catalysed by adenosylcobinamide-phosphate synthase: EXU30_15290.
4. Adenosyl cobinamide => Adenosyl cobinamide phosphate. Adenosyl cobinamide + ATP <=> Adenosyl cobinamide phosphate + ADP (R05221, EC 2.7.1.156). Catalysed by adenosylcobinamide kinase / adenosylcobinamide-phosphate guanylyltransferase: cobU (EXU30_15175). Alternatively: Adenosyl cobinamide + GTP <=> Adenosyl cobinamide phosphate + GDP (R06558, EC 2.7.1.156). Catalysed by adenosylcobinamide kinase / adenosylcobinamide-phosphate guanylyltransferase: cobU.
* Alternative to steps 3-4: Adenosyl cobyrinate hexaamide => Adenosyl cobinamide phosphate. Adenosyl cobyrinate hexaamide + D-1-Aminopropan-2-ol O-phosphate + ATP <=> Adenosyl cobinamide phosphate + ADP + Orthophosphate (R06529, EC 6.3.1.10). Catalysed by adenosylcobinamide-phosphate synthase: EXU30_15290.
5. Adenosyl cobinamide phosphate => Adenosine-GDP-cobinamide. Adenosyl cobinamide phosphate + GTP <=> Adenosine-GDP-cobinamide + Diphosphate (R05222, EC 2.7.7.62). Catalysed by adenosylcobinamide kinase / adenosylcobinamide-phosphate guanylyltransferase: cobU.
6. New starting compound: Dimethylbenzimidazole => N1-(5-Phospho-alpha-D-ribosyl)-5,6-dimethylbenzimidazole. Nicotinate D-ribonucleotide + Dimethylbenzimidazole <=> Nicotinate + N1-(5-Phospho-alpha-D-ribosyl)-5,6-dimethylbenzimidazole + H+ (R04148, EC 2.4.2.21). Catalysed by nicotinate-nucleotide--dimethylbenzimidazole phosphoribosyltransferase: cobT (EXU30_15165).
7. N1-(5-Phospho-alpha-D-ribosyl)-5,6-dimethylbenzimidazole => alpha-Ribazole. N1-(5-Phospho-alpha-D-ribosyl)-5,6-dimethylbenzimidazole + H2O <=> alpha-Ribazole + Orthophosphate (R04594, EC 3.1.3.73). Catalysed by alpha-ribazole phosphatase: EXU30_15150.
8. Adenosine-GDP-cobinamide + alpha-Ribazole => Cobamide coenzyme. Cobamide coenzyme + GMP <=> Adenosine-GDP-cobinamide + alpha-Ribazole (R05223, EC 2.7.8.26). Catalysed by adenosylcobinamide-GDP ribazoletransferase: EXU30_15170.

## Reaction sequence 3
1. GTP => 2,5-Diamino-6-(5-phospho-D-ribosylamino)pyrimidin-4(3H)-one. GTP + 4 H2O <=> Formate + 2,5-Diamino-6-(5-phospho-D-ribosylamino)pyrimidin-4(3H)-one + 2 Orthophosphate (R00425, EC 3.5.4.25). Catalysed by 3,4-dihydroxy 2-butanone 4-phosphate synthase / GTP cyclohydrolase II: ribB (EXU30_05250).
2. 2,5-Diamino-6-(5-phospho-D-ribosylamino)pyrimidin-4(3H)-one => 5-Amino-6-(5'-phosphoribosylamino)uracil. 2,5-Diamino-6-(5-phospho-D-ribosylamino)pyrimidin-4(3H)-one + H2O <=> 5-Amino-6-(5'-phosphoribosylamino)uracil + Ammonia (R03459, EC 3.5.4.26). Catalysed by diaminohydroxyphosphoribosylaminopyrimidine deaminase / 5-amino-6-(5-phosphoribosylamino)uracil reductase: ribD (EXU30_05260).
3. 5-Amino-6-(5'-phosphoribosylamino)uracil => 5-Amino-6-(5'-phospho-D-ribitylamino)uracil. 5-Amino-6-(5'-phospho-D-ribitylamino)uracil + NADP+ <=> 5-Amino-6-(5'-phosphoribosylamino)uracil + NADPH + H+ (R03458, EC 1.1.1.193). Catalysed by diaminohydroxyphosphoribosylaminopyrimidine deaminase / 5-amino-6-(5-phosphoribosylamino)uracil reductase: ribD.
4. 5-Amino-6-(5'-phospho-D-ribitylamino)uracil => 5-Amino-6-(1-D-ribitylamino)uracil. 5-Amino-6-(5'-phospho-D-ribitylamino)uracil + H2O <=> 5-Amino-6-(1-D-ribitylamino)uracil + Orthophosphate (R07280, EC 3.1.3.104). Catalysed by FMN hydrolase / 5-amino-6-(5-phospho-D-ribitylamino)uracil phosphatase: EXU30_13010.
5. New starting compound: D-Ribulose 5-phosphate => L-3,4-Dihydroxybutan-2-one 4-phosphate. D-Ribulose 5-phosphate <=> L-3,4-Dihydroxybutan-2-one 4-phosphate + Formate (R07281, EC 4.1.99.12). Catalysed by 3,4-dihydroxy 2-butanone 4-phosphate synthase: EXU30_09140; 3,4-dihydroxy 2-butanone 4-phosphate synthase / GTP cyclohydrolase II: ribB.
6. 5-Amino-6-(1-D-ribitylamino)uracil + L-3,4-Dihydroxybutan-2-one 4-phosphate => 6,7-Dimethyl-8-(D-ribityl)lumazine. 5-Amino-6-(1-D-ribitylamino)uracil + L-3,4-Dihydroxybutan-2-one 4-phosphate <=> 6,7-Dimethyl-8-(D-ribityl)lumazine + 2 H2O + Orthophosphate (R04457, EC 2.5.1.78). Catalysed by 6,7-dimethyl-8-ribityllumazine synthase: EXU30_05245.
7. 6,7-Dimethyl-8-(D-ribityl)lumazine => Riboflavin. 2 6,7-Dimethyl-8-(D-ribityl)lumazine <=> Riboflavin + 5-Amino-6-(1-D-ribitylamino)uracil (R00066, EC 2.5.1.9). Catalysed by riboflavin synthase: EXU30_05255, EXU30_19765.
8. Riboflavin => FMN. ATP + Riboflavin <=> ADP + FMN (R00549, EC 2.7.1.26). Catalysed by riboflavin kinase / FMN adenylyltransferase: EXU30_15645.
9. FMN => FAD. ATP + FMN <=> Diphosphate + FAD (R00161, EC 2.7.7.2). Catalysed by riboflavin kinase / FMN adenylyltransferase: EXU30_15645.

## Reaction sequence 4
1. Chorismate <=> Isochorismate (R01717, EC 5.4.4.2). Catalysed by menaquinone-specific isochorismate synthase: EXU30_11030.
2. Isochorismate => 2-Succinyl-5-enolpyruvyl-6-hydroxy-3-cyclohexene-1-carboxylate. Isochorismate + 2-Oxoglutarate <=> 2-Succinyl-5-enolpyruvyl-6-hydroxy-3-cyclohexene-1-carboxylate + CO2 (R08165, EC 2.2.1.9). Catalysed by 2-succinyl-5-enolpyruvyl-6-hydroxy-3-cyclohexene-1-carboxylate synthase: EXU30_08525.
3. 2-Succinyl-5-enolpyruvyl-6-hydroxy-3-cyclohexene-1-carboxylate => (1R,6R)-6-Hydroxy-2-succinylcyclohexa-2,4-diene-1-carboxylate. 2-Succinyl-5-enolpyruvyl-6-hydroxy-3-cyclohexene-1-carboxylate <=> (1R,6R)-6-Hydroxy-2-succinylcyclohexa-2,4-diene-1-carboxylate + Pyruvate (R08166, EC 4.2.99.20). Catalysed by 2-succinyl-6-hydroxy-2,4-cyclohexadiene-1-carboxylate synthase: menH (EXU30_08530).
4. (1R,6R)-6-Hydroxy-2-succinylcyclohexa-2,4-diene-1-carboxylate => 2-Succinylbenzoate. 2-Succinylbenzoate + H2O <=> (1R,6R)-6-Hydroxy-2-succinylcyclohexa-2,4-diene-1-carboxylate (R04031, EC 4.2.1.113). Catalysed by o-succinylbenzoate synthase: EXU30_08535.
5. 2-Succinylbenzoate => 2-Succinylbenzoyl-CoA. ATP + 2-Succinylbenzoate + CoA <=> AMP + Diphosphate + 2-Succinylbenzoyl-CoA (R04030, EC 6.2.1.26). Catalysed by o-succinylbenzoate---CoA ligase: menE (EXU30_08540).
6. 2-Succinylbenzoyl-CoA => 1,4-Dihydroxy-2-naphthoyl-CoA. 2-Succinylbenzoyl-CoA <=> 1,4-Dihydroxy-2-naphthoyl-CoA + H2O (R07263, EC 4.1.3.36). Catalysed by naphthoate synthase: EXU30_09875.
7. 1,4-Dihydroxy-2-naphthoyl-CoA => 1,4-Dihydroxy-2-naphthoate. 1,4-Dihydroxy-2-naphthoyl-CoA + H2O <=> 1,4-Dihydroxy-2-naphthoate + CoA (R07262, EC 3.1.2.28). Catalysed by 1,4-dihydroxy-2-naphthoyl-CoA hydrolase: EXU30_07550.
8. 1,4-Dihydroxy-2-naphthoate + all-trans-Polyprenyl diphosphate => Demethylmenaquinol. all-trans-Polyprenyl diphosphate + 1,4-Dihydroxy-2-naphthoate <=> Demethylmenaquinol + Diphosphate + CO2 (R10757, EC 2.5.1.74). Catalysed by 1,4-dihydroxy-2-naphthoate polyprenyltransferase: EXU30_15800.
9. Demethylmenaquinol => Menaquinol. Demethylmenaquinol + S-Adenosyl-L-methionine <=> Menaquinol + S-Adenosyl-L-homocysteine (R09736, EC 2.1.1.163). Catalysed by demethylmenaquinone methyltransferase / 2-methoxy-6-polyprenyl-1,4-benzoquinol methylase: ubiE (EXU30_13405).

## Reaction sequence 5 (genes listed for only part of it)
1. Sulfur-carrier protein => Adenylyl-[sulfur-carrier protein]. Sulfur-carrier protein + ATP <=> Adenylyl-[sulfur-carrier protein] + Diphosphate (R07459, EC 2.7.7.73). Catalysed by sulfur carrier protein ThiS adenylyltransferase: EXU30_20095.
2. Adenylyl-[sulfur-carrier protein] => Thiocarboxy-[sulfur-carrier protein]. [Enzyme]-S-sulfanylcysteine + Adenylyl-[sulfur-carrier protein] + Reduced acceptor <=> AMP + Thiocarboxy-[sulfur-carrier protein] + [Enzyme]-cysteine + Acceptor (R07461, EC 2.8.1.4). Catalysed by tRNA uracil 4-sulfurtransferase: thiI (EXU30_03235).
3. New starting compound: L-Tyrosine => Iminoglycine. L-Tyrosine + S-Adenosyl-L-methionine + Reduced acceptor <=> Iminoglycine + 4-Cresol + 5'-Deoxyadenosine + L-Methionine + Acceptor (R10246, EC 4.1.99.19). Catalysed by 2-iminoacetate synthase: thiH (EXU30_20110).
4. 1-Deoxy-D-xylulose 5-phosphate + Iminoglycine + Thiocarboxy-[sulfur-carrier protein] => 2-[(2R,5Z)-2-Carboxy-4-methylthiazol-5(2H)-ylidene]ethyl phosphate. 1-Deoxy-D-xylulose 5-phosphate + Iminoglycine + Thiocarboxy-[sulfur-carrier protein] <=> 2-[(2R,5Z)-2-Carboxy-4-methylthiazol-5(2H)-ylidene]ethyl phosphate + Sulfur-carrier protein + 2 H2O (R10247, EC 2.8.1.10). Catalysed by thiazole synthase: EXU30_20105.
5. 2-[(2R,5Z)-2-Carboxy-4-methylthiazol-5(2H)-ylidene]ethyl phosphate => 2-(2-Carboxy-4-methylthiazol-5-yl)ethyl phosphate. Reaction R09977. No gene is listed for this step.
6. New starting compound: Aminoimidazole ribotide => 4-Amino-2-methyl-5-(phosphooxymethyl)pyrimidine. Aminoimidazole ribotide + S-Adenosyl-L-methionine <=> 4-Amino-2-methyl-5-(phosphooxymethyl)pyrimidine + 5'-Deoxyadenosine + L-Methionine + Formate + CO (R03472, EC 4.1.99.17). Catalysed by phosphomethylpyrimidine synthase: thiC (EXU30_20085).
7. 4-Amino-2-methyl-5-(phosphooxymethyl)pyrimidine => 4-Amino-5-hydroxymethyl-2-methylpyrimidine diphosphate. ATP + 4-Amino-2-methyl-5-(phosphooxymethyl)pyrimidine <=> ADP + 4-Amino-5-hydroxymethyl-2-methylpyrimidine diphosphate (R04509, EC 2.7.4.7). Catalysed by hydroxymethylpyrimidine kinase / phosphomethylpyrimidine kinase / thiamine-phosphate diphosphorylase: EXU30_20090.
8. 4-Amino-5-hydroxymethyl-2-methylpyrimidine diphosphate + 2-(2-Carboxy-4-methylthiazol-5-yl)ethyl phosphate => Thiamin monophosphate. 4-Amino-5-hydroxymethyl-2-methylpyrimidine diphosphate + 2-(2-Carboxy-4-methylthiazol-5-yl)ethyl phosphate <=> Thiamin monophosphate + Diphosphate + CO2 (R10712, EC 2.5.1.3). Catalysed by hydroxymethylpyrimidine kinase / phosphomethylpyrimidine kinase / thiamine-phosphate diphosphorylase: EXU30_20090.
9. Thiamin monophosphate => Thiamin diphosphate. ATP + Thiamin monophosphate <=> ADP + Thiamin diphosphate (R00617, EC 2.7.4.16). Catalysed by thiamine-monophosphate kinase: EXU30_05235.

## Reaction sequence 6
1. Chorismate <=> 4-Hydroxybenzoate. 4-Hydroxybenzoate + Pyruvate <=> Chorismate (R01302, EC 4.1.3.40). Catalysed by chorismate lyase: EXU30_09795.
2. 4-Hydroxybenzoate + all-trans-Polyprenyl diphosphate => 4-Hydroxy-3-polyprenylbenzoate. all-trans-Polyprenyl diphosphate + 4-Hydroxybenzoate <=> 4-Hydroxy-3-polyprenylbenzoate + Diphosphate (R05000, EC 2.5.1.39). Catalysed by 4-hydroxybenzoate polyprenyltransferase: EXU30_07815.
3. 4-Hydroxy-3-polyprenylbenzoate => 2-Polyprenylphenol. 2-Polyprenylphenol + CO2 <=> 4-Hydroxy-3-polyprenylbenzoate (R04985, EC 4.1.1.98). Catalysed by 4-hydroxy-3-polyprenylbenzoate decarboxylase: EXU30_06955; flavin prenyltransferase: EXU30_13475.
4. 2-Polyprenylphenol => 2-Polyprenyl-6-hydroxyphenol. 2-Polyprenylphenol + Prephenate + Acceptor <=> 2-Polyprenyl-6-hydroxyphenol + Phenylpyruvate + CO2 + Reduced acceptor (R13439, EC 1.97.1.15). Catalysed by 2-(all-trans-polyprenyl)phenol 6-hydroxylase (prephenate) UbiU: EXU30_05325; 2-(all-trans-polyprenyl)phenol 6-hydroxylase (prephenate) UbiV: EXU30_05330.
5. 2-Polyprenyl-6-hydroxyphenol => 2-Polyprenyl-6-methoxyphenol. 2-Polyprenyl-6-hydroxyphenol + S-Adenosyl-L-methionine <=> 2-Polyprenyl-6-methoxyphenol + S-Adenosyl-L-homocysteine (R08769, EC 2.1.1.222). Catalysed by 2-polyprenyl-6-hydroxyphenyl methylase / 3-demethylubiquinone-9 3-methyltransferase: ubiG (EXU30_00450).
6. 2-Polyprenyl-6-methoxyphenol => 2-Methoxy-6-all-trans-polyprenyl-1,4-benzoquinol. 2-Polyprenyl-6-methoxyphenol + Prephenate + Acceptor <=> 2-Methoxy-6-all-trans-polyprenyl-1,4-benzoquinol + Phenylpyruvate + CO2 + Reduced acceptor (R13440, EC 1.97.1.15). Catalysed by 2-(all-trans-polyprenyl)phenol 6-hydroxylase (prephenate) UbiU: EXU30_05325; 2-(all-trans-polyprenyl)phenol 6-hydroxylase (prephenate) UbiV: EXU30_05330.
7. 2-Methoxy-6-all-trans-polyprenyl-1,4-benzoquinol => 5-Methoxy-2-methyl-3-(all-trans-polyprenyl)benzene-1,4-diol. S-Adenosyl-L-methionine + 2-Methoxy-6-all-trans-polyprenyl-1,4-benzoquinol <=> S-Adenosyl-L-homocysteine + 5-Methoxy-2-methyl-3-(all-trans-polyprenyl)benzene-1,4-diol (R09737, EC 2.1.1.201). Catalysed by demethylmenaquinone methyltransferase / 2-methoxy-6-polyprenyl-1,4-benzoquinol methylase: ubiE.
8. 5-Methoxy-2-methyl-3-(all-trans-polyprenyl)benzene-1,4-diol => 3-Demethylubiquinol. 5-Methoxy-2-methyl-3-(all-trans-polyprenyl)benzene-1,4-diol + Prephenate + Acceptor <=> 3-Demethylubiquinol + Phenylpyruvate + CO2 + Reduced acceptor (R13441, EC 1.97.1.15). Catalysed by 2-(all-trans-polyprenyl)phenol 6-hydroxylase (prephenate) UbiU: EXU30_05325; 2-(all-trans-polyprenyl)phenol 6-hydroxylase (prephenate) UbiV: EXU30_05330.
9. 3-Demethylubiquinol => Ubiquinol. S-Adenosyl-L-methionine + 3-Demethylubiquinol <=> S-Adenosyl-L-homocysteine + Ubiquinol (R12657, EC 2.1.1.64). Catalysed by 2-polyprenyl-6-hydroxyphenyl methylase / 3-demethylubiquinone-9 3-methyltransferase: ubiG.

## Reaction sequence 7 (genes listed for only part of it)
1. GTP => Formamidopyrimidine nucleoside triphosphate. GTP + H2O <=> Formamidopyrimidine nucleoside triphosphate (R00428, EC 3.5.4.16). Catalysed by GTP cyclohydrolase IA: folE (EXU30_12120).
2. Formamidopyrimidine nucleoside triphosphate => 2,5-Diaminopyrimidine nucleoside triphosphate. Formamidopyrimidine nucleoside triphosphate + H2O <=> 2,5-Diaminopyrimidine nucleoside triphosphate + Formate (R05046, EC 3.5.4.16). Catalysed by GTP cyclohydrolase IA: folE.
3. 2,5-Diaminopyrimidine nucleoside triphosphate <=> 2,5-Diamino-6-(5'-triphosphoryl-3',4'-trihydroxy-2'-oxopentyl)-amino-4-oxopyrimidine (R05048, EC 3.5.4.16). Catalysed by GTP cyclohydrolase IA: folE.
4. 2,5-Diamino-6-(5'-triphosphoryl-3',4'-trihydroxy-2'-oxopentyl)-amino-4-oxopyrimidine => 7,8-Dihydroneopterin 3'-triphosphate. 7,8-Dihydroneopterin 3'-triphosphate + H2O <=> 2,5-Diamino-6-(5'-triphosphoryl-3',4'-trihydroxy-2'-oxopentyl)-amino-4-oxopyrimidine (R04639, EC 3.5.4.16). Catalysed by GTP cyclohydrolase IA: folE.
5. 7,8-Dihydroneopterin 3'-triphosphate => Dihydroneopterin phosphate. Reaction R04638. No gene is listed for this step.
6. Dihydroneopterin phosphate => 7,8-Dihydroneopterin. Reaction R04621. No gene is listed for this step.
* Alternative to steps 5-6: 7,8-Dihydroneopterin 3'-triphosphate => 7,8-Dihydroneopterin. 7,8-Dihydroneopterin 3'-triphosphate + 3 H2O <=> 7,8-Dihydroneopterin + 3 Orthophosphate (R04620, EC 3.1.3.1). Catalysed by alkaline phosphatase: EXU30_07680; alkaline phosphatase D: EXU30_08200.
7. 7,8-Dihydroneopterin => 6-(Hydroxymethyl)-7,8-dihydropterin. 7,8-Dihydroneopterin <=> Glycolaldehyde + 6-(Hydroxymethyl)-7,8-dihydropterin (R03504, EC 4.1.2.25). Catalysed by 7,8-dihydroneopterin aldolase/epimerase/oxygenase: folB (EXU30_04435).
8. 6-(Hydroxymethyl)-7,8-dihydropterin => 6-Hydroxymethyl-7,8-dihydropterin diphosphate. ATP + 6-(Hydroxymethyl)-7,8-dihydropterin <=> AMP + 6-Hydroxymethyl-7,8-dihydropterin diphosphate (R03503, EC 2.7.6.3). Catalysed by 2-amino-4-hydroxy-6-hydroxymethyldihydropteridine diphosphokinase: folK (EXU30_04430).
9. From the product of step 7: 6-(Hydroxymethyl)-7,8-dihydropterin => Dihydropteroate. 6-(Hydroxymethyl)-7,8-dihydropterin + 4-Aminobenzoate <=> Dihydropteroate + H2O (R03066, EC 2.5.1.15). Catalysed by dihydropteroate synthase: folP (EXU30_05495).
10. From the product of step 8: 6-Hydroxymethyl-7,8-dihydropterin diphosphate => Dihydropteroate. 6-Hydroxymethyl-7,8-dihydropterin diphosphate + 4-Aminobenzoate <=> Diphosphate + Dihydropteroate (R03067, EC 2.5.1.15). Catalysed by dihydropteroate synthase: folP.
11. Dihydropteroate => Dihydrofolate. ATP + Dihydropteroate + L-Glutamate <=> ADP + Orthophosphate + Dihydrofolate (R02237, EC 6.3.2.12, 6.3.2.17). Catalysed by dihydrofolate synthase / folylpolyglutamate synthase: folC (EXU30_02620).
12. Dihydrofolate <=> Tetrahydrofolate. Tetrahydrofolate + NAD+ <=> Dihydrofolate + NADH + H+ (R00936, EC 1.5.1.3). Catalysed by dihydrofolate reductase: EXU30_05820. Alternatively: Tetrahydrofolate + NADP+ <=> Dihydrofolate + NADPH + H+ (R00939, EC 1.5.1.3). Catalysed by dihydrofolate reductase: EXU30_05820.

## Reaction sequence 8
1. D-Erythrose 4-phosphate <=> 4-Phospho-D-erythronate. D-Erythrose 4-phosphate + NAD+ + H2O <=> 4-Phospho-D-erythronate + NADH + H+ (R01825, EC 1.2.1.72). Catalysed by D-erythrose 4-phosphate dehydrogenase: EXU30_13870.
2. 4-Phospho-D-erythronate <=> 2-Oxo-3-hydroxy-4-phosphobutanoate. 4-Phospho-D-erythronate + NAD+ <=> 2-Oxo-3-hydroxy-4-phosphobutanoate + NADH + H+ (R04210, EC 1.1.1.290). Catalysed by erythronate-4-phosphate dehydrogenase: EXU30_02640.
3. 2-Oxo-3-hydroxy-4-phosphobutanoate <=> O-Phospho-4-hydroxy-L-threonine. O-Phospho-4-hydroxy-L-threonine + 2-Oxoglutarate <=> 2-Oxo-3-hydroxy-4-phosphobutanoate + L-Glutamate (R05085, EC 2.6.1.52). Catalysed by phosphoserine aminotransferase: serC (EXU30_00440).
4. O-Phospho-4-hydroxy-L-threonine => 2-Amino-3-oxo-4-phosphonooxybutyrate. O-Phospho-4-hydroxy-L-threonine + NAD+ <=> 2-Amino-3-oxo-4-phosphonooxybutyrate + NADH + H+ (R05681, EC 1.1.1.262). Catalysed by 4-hydroxythreonine-4-phosphate dehydrogenase: pdxA (EXU30_05790).
5. 2-Amino-3-oxo-4-phosphonooxybutyrate => 3-Amino-2-oxopropyl phosphate. 2-Amino-3-oxo-4-phosphonooxybutyrate <=> 3-Amino-2-oxopropyl phosphate + CO2 (R07406, EC 1.1.1.262). Catalysed by 4-hydroxythreonine-4-phosphate dehydrogenase: pdxA.
6. 3-Amino-2-oxopropyl phosphate => Pyridoxine phosphate. 3-Amino-2-oxopropyl phosphate + 1-Deoxy-D-xylulose 5-phosphate <=> Pyridoxine phosphate + Orthophosphate + 2 H2O (R05838, EC 2.6.99.2). Catalysed by pyridoxine 5-phosphate synthase: EXU30_15455.
7. Pyridoxine phosphate => Pyridoxal phosphate. Pyridoxine phosphate + Oxygen <=> Hydrogen peroxide + Pyridoxal phosphate (R00278, EC 1.4.3.5). Catalysed by pyridoxamine 5'-phosphate oxidase: pdxH (EXU30_01170).

## Reaction sequence 9
1. UMP <=> UDP. ATP + UMP <=> ADP + UDP (R00158, EC 2.7.4.22). Catalysed by uridylate kinase: EXU30_17120.
2. UDP <=> UTP. ATP + UDP <=> ADP + UTP (R00156, EC 2.7.4.6). Catalysed by nucleoside-diphosphate kinase: EXU30_01895.
3. UTP => CTP. ATP + UTP + Ammonia <=> ADP + Orthophosphate + CTP (R00571, EC 6.3.4.2). Catalysed by CTP synthase: EXU30_05195. Alternatively: ATP + UTP + L-Glutamine + H2O <=> ADP + Orthophosphate + CTP + L-Glutamate (R00573, EC 6.3.4.2). Catalysed by CTP synthase: EXU30_05195.
4. CTP <=> CDP. ATP + CDP <=> ADP + CTP (R00570, EC 2.7.4.6). Catalysed by nucleoside-diphosphate kinase: EXU30_01895.

## Reaction sequence 10
1. L-Aspartate => Iminoaspartate. L-Aspartate + Oxygen <=> Iminoaspartate + Hydrogen peroxide (R00481, EC 1.4.3.16). Catalysed by L-aspartate oxidase: EXU30_15400.
2. Iminoaspartate => Quinolinate. Quinolinate + 2 H2O + Orthophosphate <=> Iminoaspartate + Glycerone phosphate (R04292, EC 2.5.1.72). Catalysed by quinolinate synthase: nadA (EXU30_19380).
3. Quinolinate => Nicotinate D-ribonucleotide. Nicotinate D-ribonucleotide + Diphosphate + CO2 <=> Quinolinate + 5-Phospho-alpha-D-ribose 1-diphosphate (R03348, EC 2.4.2.19). Catalysed by nicotinate-nucleotide pyrophosphorylase (carboxylating): EXU30_11490.
4. Nicotinate D-ribonucleotide => Deamino-NAD+. ATP + Nicotinate D-ribonucleotide <=> Diphosphate + Deamino-NAD+ (R03005, EC 2.7.7.18). Catalysed by nicotinate-nucleotide adenylyltransferase: nadD (EXU30_06190).
5. Deamino-NAD+ => NAD+. ATP + Deamino-NAD+ + Ammonia <=> AMP + Diphosphate + NAD+ (R00189, EC 6.3.1.5). Catalysed by NAD+ synthase: nadE (EXU30_17800).

The pathway described above: Biosynthesis of cofactors - Shewanella maritima
KEGG pathway smai01240
Class: Pathway map
